One subsystem of AGORA2 Escherichia coli P0305260 3, a genome-scale metabolic model of Escherichia coli P0305260 3, version 2.01: 11 reactions and 13 genes.

reaction | equation | compartment | EC | gene rule | PMID
Acetoacetyl Coenzyme A:Acetate Coa-Transferase | Acetoacetate + ATP + CoA => Acetoacetyl-CoA + AMP + Diphosphate | cytosol | 6.2.1.16 | ECP03052603_RS09895 and unknown gene | -
Methylmalonyl-CoA mutase | Succinyl-CoA <=> (R)-methylmalonyl-CoA(5-) | cytosol | 5.4.99.2 | ECP03052603_RS15895 | -
2-Oxobutanoate formate lyase | 2-Oxobutanoate + CoA => Formate + Propanoyl-CoA | cytosol | 2.3.1.54 | (ECP03052603_RS04675 or ECP03052603_RS21395 or ECP03052603_RS16980) or ECP03052603_RS16980 | -
2-Methylcitrate Synthase | H2O + Oxaloacetate + Propanoyl-CoA => 2-methylcitrate(3-) + CoA + H+ | cytosol | 2.3.3.5 | ECP03052603_RS02075 | -
2-methylcitrate dehydratase | 2-methylcitrate(3-) => (Z)-but-2-ene-1,2,3-tricarboxylate + H2O | cytosol | 4.2.1.79 | ECP03052603_RS02080 | -
2-methylisocitrate dehydratase | (Z)-but-2-ene-1,2,3-tricarboxylate + H2O => (2S,3R)-3-hydroxybutane-1,2,3-tricarboxylate | cytosol | 4.2.1.99 | - | -
methylisocitrate lyase | (2S,3R)-3-hydroxybutane-1,2,3-tricarboxylate <=> Pyruvate + Succinate | cytosol | 4.1.3.30 | ECP03052603_RS02070 | -
Phosphate acetyltransferase | phosphate + Propanoyl-CoA => CoA + Propanoyl phosphate | cytosol | 2.3.1.8 | ECP03052603_RS12755 | -
Propionate kinase | ADP + Propanoyl phosphate <=> ATP + Propionate | cytosol | 2.7.2.1 | (ECP03052603_RS16985 or ECP03052603_RS12750) or ECP03052603_RS16985 | -
Acetate Coenzyme A Ligase (ADP-Forming) | ATP + CoA + Propionate => ADP + phosphate + Propanoyl-CoA | cytosol | 6.2.1.13 | ECP03052603_RS22085 and ECP03052603_RS02085 | -
Acetyl Coenzyme A Synthase (Propionate) | ATP + CoA + Propionate => AMP + Propanoyl-CoA + Diphosphate | cytosol | 6.2.1.17 | ECP03052603_RS02085 | -

Subsystem: Propanoate metabolism